Arachidonic acid metabolism in Mus musculus
Subsystem of iMM_madrid (HelikarLab/COMO), a genome-scale metabolic model of Mus musculus. It holds 41 reactions and 53 genes.

- H2O + 2-Arachidonoylglycerol <=> H+ + Arachidonate + Glycerol in the cytosol. RE2563, no gene assigned.
- Oxygen + Arachidonate + FADH2 => H2O + FAD + 5,6-Epoxy-8,11,14-eicosatrienoic Acid in the cytosol. Unspecific Monooxygenase, no gene assigned.
- Oxygen + Arachidonate + FADH2 => H2O + FAD + 11,12-Epoxyeicosatrienoic Acid in the cytosol. Unspecific Monooxygenase, no gene assigned.
- Oxygen + Arachidonate + FADH2 => H2O + FAD + 8,9-Epoxyeicosatrienoic Acid in the cytosol. Unspecific Monooxygenase, no gene assigned.
- Oxygen + Arachidonate + FADH2 => H2O + FAD + 14,15-Epoxy-5,8,11-Eicosatrienoic Acid in the cytosol. Unspecific Monooxygenase, no gene assigned.
- Oxygen + H+ + NADPH + Arachidonate => H2O + NADP+ + 5,6-Epoxy-8,11,14-eicosatrienoic Acid in the cytosol. Unspecific Monooxygenase, encoded by Cyp2d22 or Cyp3a41b or Cyp3a11 or Cyp3a41a or Cyp3a44 or Cyp3a16 or Cyp2c55 or Cyp2e1 or Cyp2j6 or Cyp19a1 or Cyp1b1 or Cyp2c66 or Cyp2c65 or Cyp2c38 or Cyp2c29 or Cyp2c39 or Cyp1a1 or Cyp1a2 or Cyp4b1 or Cyp2u1 or Cyp3a25 or Cyp3a13 or Cyp3a59 or Cyp3a57 or Cyp2s1 or Cyp4f40 or Cyp4f14 or Cyp4x1 or Cyp4f15 or Cyp2b10 or Cyp2f2 or Cyp2a4 or Cyp2a5.
- Oxygen + H+ + NADPH + Arachidonate => H2O + NADP+ + 8,9-Epoxyeicosatrienoic Acid in the cytosol. Unspecific Monooxygenase, encoded by Cyp2d22 or Cyp3a41b or Cyp3a11 or Cyp3a41a or Cyp3a44 or Cyp3a16 or Cyp2c55 or Cyp2e1 or Cyp2j6 or Cyp19a1 or Cyp1b1 or Cyp2c66 or Cyp2c65 or Cyp2c38 or Cyp2c29 or Cyp2c39 or Cyp1a1 or Cyp1a2 or Cyp4b1 or Cyp2u1 or Cyp3a25 or Cyp3a13 or Cyp3a59 or Cyp3a57 or Cyp2s1 or Cyp4f40 or Cyp4f14 or Cyp4x1 or Cyp4f15 or Cyp2b10 or Cyp2f2 or Cyp2a4 or Cyp2a5.
- Oxygen + H+ + NADPH + Arachidonate => H2O + NADP+ + 11,12-Epoxyeicosatrienoic Acid in the cytosol. HMR 0950, encoded by Cyp2d22 or Cyp3a41b or Cyp3a11 or Cyp3a41a or Cyp3a44 or Cyp3a16 or Cyp2c55 or Cyp2e1 or Cyp2j6 or Cyp19a1 or Cyp1b1 or Cyp2c66 or Cyp2c65 or Cyp2c38 or Cyp2c29 or Cyp2c39 or Cyp1a1 or Cyp1a2 or Cyp4b1 or Cyp2u1 or Cyp3a25 or Cyp3a13 or Cyp3a59 or Cyp3a57 or Cyp2s1 or Cyp4f40 or Cyp4f14 or Cyp4x1 or Cyp4f15 or Cyp2b10 or Cyp2f2 or Cyp2a4 or Cyp2a5.
- Oxygen + H+ + NADPH + Arachidonate => H2O + NADP+ + 14,15-Epoxy-5,8,11-Eicosatrienoic Acid in the cytosol. HMR 0954, encoded by Cyp2d22 or Cyp3a41b or Cyp3a11 or Cyp3a41a or Cyp3a44 or Cyp3a16 or Cyp2c55 or Cyp2e1 or Cyp2j6 or Cyp19a1 or Cyp1b1 or Cyp2c66 or Cyp2c65 or Cyp2c38 or Cyp2c29 or Cyp2c39 or Cyp1a1 or Cyp1a2 or Cyp4b1 or Cyp2u1 or Cyp3a25 or Cyp3a13 or Cyp3a59 or Cyp3a57 or Cyp2s1 or Cyp4f40 or Cyp4f14 or Cyp4x1 or Cyp4f15 or Cyp2b10 or Cyp2f2 or Cyp2a4 or Cyp2a5.
- Oxygen + 15S-Hydroperoxyeicosatetraenoate => Hydrogen Peroxide + 5(S),6(S)-Epoxy-15(S)-Hydroxy-7E,9E,11Z,13E-Eicosatetraenoic Acid Anion in the cytosol. Arachidonate 5-Lipoxygenase, no gene assigned.
- H2O + 5(S),6(S)-Epoxy-15(S)-Hydroxy-7E,9E,11Z,13E-Eicosatetraenoic Acid Anion <=> Lipoxin B4 in the cytosol. Microsomal Epoxide Hydrolase, encoded by Ephx2.
- H2O + 5(S),6(S)-Epoxy-15(S)-Hydroxy-7E,9E,11Z,13E-Eicosatetraenoic Acid Anion <=> Lipoxin A4 in the cytosol. Microsomal Epoxide Hydrolase, encoded by Ephx2.
- 15S-Hydroperoxyeicosatetraenoate <=> 14,15-Dihete in the cytosol. Arachidonate 12-Lipoxygenase, encoded by Alox12.
- Oxygen + 2 14,15-Dihete => 2 Lipoxin B4 in the cytosol. Arachidonate 5-Lipoxygenase, no gene assigned.
- Oxygen + H+ + NADPH + Leukotriene A4 => H2O + NADP+ + 5(S),6(S)-Epoxy-15(S)-Hydroxy-7E,9E,11Z,13E-Eicosatetraenoic Acid Anion in the cytosol. Arachidonate 5-Lipoxygenase, encoded by Alox12.
- Oxygen + 2 5-Hydroxyeicosatetraenoate => 2 Leukotriene B4 in the endoplasmic reticulum. Arachidonate 12-Lipoxygenase, no gene assigned.
- 5(S)-Hydroperoxyeicosatetraenoic Acid + 2 Reduced Glutathione => H2O + Glutathione Disulfide (Oxidized Glutathione) + 5-Hydroxyeicosatetraenoate in the cytosol. Glutathione Peroxidase, encoded by Gpx7 or Prdx6 or Gpx8 or Gpx4 or Gpx2 or Gpx6 or Gpx3 or Gpx5 or Gpx1.
- Oxygen + 2 5-Hydroxyeicosatetraenoate => 2 5,15-Dihydroxyeicosatetraenoic Acid in the cytosol. Arachidonate 5-Lipoxygenase, no gene assigned.
- NADP+ + 5-Hydroxyeicosatetraenoate <=> H+ + NADPH + 5-Oxo-(6E,8Z,11Z,14Z)-Eicosatetraenoic Acid in the cytosol. Carbonyl Reductase (NADPH), encoded by Cbr3 or Cbr1.
- Oxygen + 2 5-Oxo-(6E,8Z,11Z,14Z)-Eicosatetraenoic Acid => 2 5-Oxo-12(S)-Hydroxy-Eicosa-6E,8Z,10E,14Z-Tetraenoate in the cytosol. Arachidonate 12-Lipoxygenase, encoded by Alox12.
- NADP+ + Leukotriene B4 <=> H+ + NADPH + 5-Oxo-12(S)-Hydroxy-Eicosa-6E,8Z,10E,14Z-Tetraenoate in the cytosol. Carbonyl Reductase (NADPH), encoded by Cbr3 or Cbr1.
- Oxygen + 2 5-Oxo-(6E,8Z,11Z,14Z)-Eicosatetraenoic Acid <=> 2 5-Oxo-6-Trans-Leukotriene B4 in the cytosol. HMR 0979, no gene assigned.
- NADP+ + 5,12-Dihydroxy-6,8,10,14-Eicosatetraenoic Acid <=> H+ + NADPH + 5-Oxo-(6E,8Z,11Z,14Z)-Eicosatetraenoic Acid in the cytosol. Carbonyl Reductase (NADPH), encoded by Dhrs4 or Cbr1 or Cbr3.
- Oxygen + 2 5-Hydroxyeicosatetraenoate => 2 Leukotriene B4 in the cytosol. Arachidonate 12-Lipoxygenase, encoded by Alox12.
- 2 Reduced Glutathione + 5(S)-Hydroperoxyeicosatetraenoic Acid => H2O + Glutathione Disulfide (Oxidized Glutathione) + 5-Hydroxyeicosatetraenoate in the mitochondrion. Glutathione Peroxidase, encoded by Gpx7 or Prdx6 or Gpx8 or Gpx4 or Gpx2 or Gpx6 or Gpx3 or Gpx5 or Gpx1.
- NADP+ + 5-Hydroxyeicosatetraenoate <=> H+ + NADPH + 5-Oxo-(6E,8Z,11Z,14Z)-Eicosatetraenoic Acid in the mitochondrion. Carbonyl Reductase (NADPH), encoded by Dhrs4.
- Oxygen + 2 5-Oxo-(6E,8Z,11Z,14Z)-Eicosatetraenoic Acid => 2 5-Oxo-12(S)-Hydroxy-Eicosa-6E,8Z,10E,14Z-Tetraenoate in the mitochondrion. Arachidonate 12-Lipoxygenase, no gene assigned.
- NADP+ + Leukotriene B4 <=> H+ + NADPH + 5-Oxo-12(S)-Hydroxy-Eicosa-6E,8Z,10E,14Z-Tetraenoate in the mitochondrion. Carbonyl Reductase (NADPH), encoded by Dhrs4.
- Oxygen + 2 5-Hydroxyeicosatetraenoate => 2 Leukotriene B4 in the mitochondrion. Arachidonate 12-Lipoxygenase, no gene assigned.
- Oxygen + H+ + NADPH + 5,12-Dihydroxy-6,8,10,14-Eicosatetraenoic Acid => H2O + NADP+ + 5,12,20-Trihete in the cytosol. Leukotriene-B4 20-Monooxygenase, encoded by Cyp4f40 or Cyp4f39 or Cyp4f18 or Cyp4f15 or Cyp4f13.
- Oxygen + Arachidonate => 15S-Hydroperoxyeicosatetraenoate in the nucleus. Arachidonate 15-Lipoxygenase, encoded by Alox15 or Alox8.
- Arachidonate + Oxygen => 15S-Hydroperoxyeicosatetraenoate in the endoplasmic reticulum. Arachidonate 15-Lipoxygenase, encoded by Alox15 or Alox8.
- Oxygen + Arachidonate => 15S-Hydroperoxyeicosatetraenoate in the peroxisome. Arachidonate 15-Lipoxygenase, encoded by Alox15 or Alox8.
- Arachidonate + Oxygen => 12-Hydroperoxyeicosa-5,8,10,14-tetraenoate in the extracellular space. Arachidonate:Oxygen 12-Oxidoreductase, encoded by Alox12.
- 12-Hydroperoxyeicosa-5,8,10,14-tetraenoate <=> (5Z,9E,14Z)-(8Xi,11R,12S)-11,12-Epoxy-8-Hydroxyicosa-5,9,14-Trienoate in the extracellular space. Glutathione Peroxidase, encoded by Gpx5 or Gpx6 or Gpx7 or Gpx3.
- Arachidonate + Oxygen => 12-Hydroperoxyeicosa-5,8,10,14-tetraenoate in the endoplasmic reticulum. Arachidonate:Oxygen 12-Oxidoreductase, encoded by Alox12.
- 2 Reduced Glutathione + 12-Hydroperoxyeicosa-5,8,10,14-tetraenoate => H2O + 12-Hydroxyeicosatetraenoate + Glutathione Disulfide (Oxidized Glutathione) in the endoplasmic reticulum. Arachidonate 12-Lipoxygenase, encoded by Alox12.
- Oxygen + 2 12-Hydroxyeicosatetraenoate => 2 Leukotriene B4 in the endoplasmic reticulum. Arachidonate 5-Lipoxygenase, no gene assigned.
- 2 H+ + Oxygen + 12-Hydroxyeicosatetraenoate => H2O + Leukotriene B4 in the endoplasmic reticulum. Arachidonate 5-Lipoxygenase, encoded by Alox5.
- 12-Hydroperoxyeicosa-5,8,10,14-tetraenoate + 2 Reduced Glutathione => H2O + Glutathione Disulfide (Oxidized Glutathione) + 12-Hydroxyeicosatetraenoate in the cytosol. Arachidonate 12-Lipoxygenase, encoded by Alox12.
- Oxygen + 2 12-Hydroxyeicosatetraenoate => 2 Leukotriene B4 in the cytosol. Arachidonate 5-Lipoxygenase, no gene assigned.

Genes: Alox12, Ephx2, Cbr3, Cbr1, Dhrs4, Gpx5, Gpx6, Gpx7, Gpx3, Cyp2d22, Cyp3a41b, Cyp3a11, Cyp3a41a, Cyp3a44, Cyp3a16, Cyp2c55, Cyp2e1, Cyp2j6, Cyp19a1, Cyp1b1, Cyp2c66, Cyp2c65, Cyp2c38, Cyp2c29, Cyp2c39, Cyp1a1, Cyp1a2, Cyp4b1, Cyp2u1, Cyp3a25, Cyp3a13, Cyp3a59, Cyp3a57, Cyp2s1, Cyp4f40, Cyp4f14, Cyp4x1, Cyp4f15, Cyp2b10, Cyp2f2, Cyp2a4, Cyp2a5, Prdx6, Gpx8, Gpx4, Gpx2, Gpx1, Cyp4f39, Cyp4f18, Cyp4f13, Alox15, Alox8, Alox5